One subsystem of Published model iOG654, a genome-scale metabolic model of an organism that the file does not name: 1 reaction.
The model file names no subsystems; reactions are grouped by the subsystem or pathway that their identifiers have in BiGG, VMH, KEGG or MetaCyc, so a group may be only a fragment of its pathway.

- Acetyl-CoA + Oxaloacetate -> (3S)-Citryl-CoA in the intracellular. (3S)-Citryl-CoA oxaloacetate-lyase, no gene assigned.

Subsystem: Carbon fixation pathways in prokaryotes